Carbon metabolism - Burkholderia cenocepacia H111
KEGG pathway bceo01200
Organism: Burkholderia cenocepacia H111 (Prokaryotes > Bacteria > Betaproteobacteria > Burkholderia)
Derived from the reference map by orthology, which does not show that the pathway is active here.
Class: Pathway map

Carbon metabolism is the most basic aspect of life. This map presents an overall view of central carbon metabolism, where the number of carbons is shown for each compound denoted by a circle, excluding a cofactor (CoA, CoM, THF, or THMPT) that is replaced by an asterisk. The map contains carbon utilization pathways of glycolysis (map00010), pentose phosphate pathway (map00030), and citrate cycle (map00020), and six known carbon fixation pathways (map00710 and map00720) as well as some pathways of methane metabolism (map00680). The six carbon fixation pathways are: (1) reductive pentose phosphate cycle (Calvin cycle) in plants and cyanobacteria that perform oxygenic photosynthesis, (2) reductive citrate cycle in photosynthetic green sulfur bacteria and some chemolithoautotrophs, (3) 3-hydroxypropionate bi-cycle in photosynthetic green nonsulfur bacteria, two variants of 4-hydroxybutyrate pathways in Crenarchaeota called (4) hydroxypropionate-hydroxybutyrate cycle and (5) dicarboxylate-hydroxybutyrate cycle, and (6) reductive acetyl-CoA pathway in methanogenic bacteria.

## Pentose phosphate pathway (Pentose phosphate cycle) (module M00004, complete in this genome)
(1) beta-D-Glucose 6-phosphate => D-Glucono-1,5-lactone 6-phosphate. beta-D-Glucose 6-phosphate + NADP+ <=> D-Glucono-1,5-lactone 6-phosphate + NADPH + H+ (R02736, EC 1.1.1.363, 1.1.1.49). Catalysed by glucose-6-phosphate 1-dehydrogenase: zwf (I35_0826), zwf (I35_6498). Alternatively: beta-D-Glucose 6-phosphate + NAD+ <=> D-Glucono-1,5-lactone 6-phosphate + NADH + H+ (R10907, EC 1.1.1.363). Catalysed by glucose-6-phosphate 1-dehydrogenase: zwf.
(2) D-Glucono-1,5-lactone 6-phosphate => 6-Phospho-D-gluconate. D-Glucono-1,5-lactone 6-phosphate + H2O <=> 6-Phospho-D-gluconate (R02035, EC 3.1.1.31). Catalysed by 6-phosphogluconolactonase: pgl (I35_0825); 6-phosphogluconolactonase: I35_2192, I35_2346.
(3) 6-Phospho-D-gluconate => D-Ribulose 5-phosphate. 6-Phospho-D-gluconate + NADP+ <=> D-Ribulose 5-phosphate + CO2 + NADPH + H+ (R01528, EC 1.1.1.44). Catalysed by 6-phosphogluconate dehydrogenase: gnd (I35_4861). Alternatively: 6-Phospho-D-gluconate + NAD+ <=> D-Ribulose 5-phosphate + CO2 + NADH + H+ (R10221, EC 1.1.1.343). Catalysed by 6-phosphogluconate dehydrogenase: gnd.
(4) D-Ribulose 5-phosphate <=> D-Xylulose 5-phosphate (R01529, EC 5.1.3.1). Catalysed by ribulose-phosphate 3-epimerase: I35_0391.
(5) From the product of step 3: D-Ribulose 5-phosphate <=> D-Ribose 5-phosphate. D-Ribose 5-phosphate <=> D-Ribulose 5-phosphate (R01056, EC 5.3.1.6). Catalysed by ribose 5-phosphate isomerase A: rpiA (I35_1454).
(6) D-Ribose 5-phosphate + D-Xylulose 5-phosphate <=> Sedoheptulose 7-phosphate + D-Glyceraldehyde 3-phosphate. Sedoheptulose 7-phosphate + D-Glyceraldehyde 3-phosphate <=> D-Ribose 5-phosphate + D-Xylulose 5-phosphate (R01641, EC 2.2.1.1). Catalysed by transketolase: tktA (I35_0486).
(7) Sedoheptulose 7-phosphate + D-Glyceraldehyde 3-phosphate <=> D-Erythrose 4-phosphate + D-Fructose 6-phosphate (R08575, EC 2.2.1.2). Catalysed by transaldolase: talB (I35_2360).
(8) D-Erythrose 4-phosphate + D-Xylulose 5-phosphate <=> D-Fructose 6-phosphate + D-Glyceraldehyde 3-phosphate. D-Fructose 6-phosphate + D-Glyceraldehyde 3-phosphate <=> D-Erythrose 4-phosphate + D-Xylulose 5-phosphate (R01067, EC 2.2.1.1). Catalysed by transketolase: tktA.
(9) D-Fructose 6-phosphate <=> alpha-D-Glucose 6-phosphate. alpha-D-Glucose 6-phosphate <=> D-Fructose 6-phosphate (R13199, EC 5.3.1.9). Catalysed by glucose-6-phosphate isomerase: pgi (I35_1911).
(10) alpha-D-Glucose 6-phosphate <=> beta-D-Glucose 6-phosphate (R02739, EC 5.3.1.9). Catalysed by glucose-6-phosphate isomerase: pgi.

## Citrate cycle (TCA cycle, Krebs cycle) (module M00009, complete in this genome)
(1) Acetyl-CoA + Oxaloacetate <=> Citrate. Citrate + CoA <=> Acetyl-CoA + H2O + Oxaloacetate (R00351, EC 2.3.3.1, 2.3.3.5). Catalysed by citrate synthase: I35_2604, I35_4730, gltA (I35_4892); 2-methylcitrate synthase: prpC (I35_6588).
(2) Citrate => Isocitrate. Citrate <=> cis-Aconitate + H2O (R01325, EC 4.2.1.3). Catalysed by aconitate hydratase: acnA (I35_4881); aconitate hydratase 2 / 2-methylisocitrate dehydratase: acnB (I35_5712). Then: Isocitrate <=> cis-Aconitate + H2O (R01900, EC 4.2.1.3). Catalysed by aconitate hydratase: acnA; aconitate hydratase 2 / 2-methylisocitrate dehydratase: acnB. Alternatively: Citrate <=> Isocitrate (R01324, EC 4.2.1.3). Catalysed by aconitate hydratase: acnA; aconitate hydratase 2 / 2-methylisocitrate dehydratase: acnB.
(3) Isocitrate => 2-Oxoglutarate. Isocitrate + NADP+ <=> Oxalosuccinate + NADPH + H+ (R01899, EC 1.1.1.42). Catalysed by isocitrate dehydrogenase: Isocitrate dehydrogenase [NADP] (I35_2595), I35_2596. Then: Oxalosuccinate <=> 2-Oxoglutarate + CO2 (R00268, EC 1.1.1.42). Catalysed by isocitrate dehydrogenase: Isocitrate dehydrogenase [NADP], I35_2596. Alternatively: Isocitrate + NADP+ <=> 2-Oxoglutarate + CO2 + NADPH + H+ (R00267, EC 1.1.1.42). Catalysed by isocitrate dehydrogenase: Isocitrate dehydrogenase [NADP], I35_2596.
(4) 2-Oxoglutarate + Enzyme N6-(lipoyl)lysine => [Dihydrolipoyllysine-residue succinyltransferase] S-succinyldihydrolipoyllysine. 2-Oxoglutarate + Thiamin diphosphate <=> 3-Carboxy-1-hydroxypropyl-ThPP + CO2 (R00621, EC 1.2.4.2). Catalysed by 2-oxoglutarate dehydrogenase E1 component: sucA (I35_1413). Then: 3-Carboxy-1-hydroxypropyl-ThPP + Enzyme N6-(lipoyl)lysine <=> [Dihydrolipoyllysine-residue succinyltransferase] S-succinyldihydrolipoyllysine + Thiamin diphosphate (R03316, EC 1.2.4.2). Catalysed by 2-oxoglutarate dehydrogenase E1 component: sucA. Alternatively: 2-Oxoglutarate + Enzyme N6-(lipoyl)lysine <=> [Dihydrolipoyllysine-residue succinyltransferase] S-succinyldihydrolipoyllysine + CO2 (R01700, EC 1.2.4.2). Catalysed by 2-oxoglutarate dehydrogenase E1 component: sucA.
(5) [Dihydrolipoyllysine-residue succinyltransferase] S-succinyldihydrolipoyllysine => Succinyl-CoA + Enzyme N6-(dihydrolipoyl)lysine. Succinyl-CoA + Enzyme N6-(dihydrolipoyl)lysine <=> CoA + [Dihydrolipoyllysine-residue succinyltransferase] S-succinyldihydrolipoyllysine (R02570, EC 2.3.1.61). Catalysed by 2-oxoglutarate dehydrogenase E2 component (dihydrolipoamide succinyltransferase): sucB (I35_1414).
(6) Enzyme N6-(dihydrolipoyl)lysine => Enzyme N6-(lipoyl)lysine. Enzyme N6-(dihydrolipoyl)lysine + NAD+ <=> Enzyme N6-(lipoyl)lysine + NADH + H+ (R07618, EC 1.8.1.4). Catalysed by dihydrolipoyl dehydrogenase: lpdV (I35_1126), odhL (I35_1415), I35_2136.
(7) Succinyl-CoA <=> Succinate. ATP + Succinate + CoA <=> ADP + Orthophosphate + Succinyl-CoA (R00405, EC 6.2.1.5). Catalysed by succinyl-CoA synthetase alpha subunit: sucD (I35_2713); succinyl-CoA synthetase beta subunit: sucC (I35_2714). Alternatively: Succinyl-CoA + Acetate <=> Acetyl-CoA + Succinate (R10343, EC 2.8.3.18). Catalysed by succinyl-CoA:acetate CoA-transferase: I35_5099.
(8) Succinate <=> Fumarate. Quinone + Succinate <=> Hydroquinone + Fumarate (R02164, EC 1.3.5.1). Catalysed by succinate dehydrogenase flavoprotein subunit: sdhA (I35_4889); succinate dehydrogenase iron-sulfur subunit: sdhB (I35_4890), I35_7556; succinate dehydrogenase cytochrome b subunit: I35_4887; succinate dehydrogenase membrane anchor subunit: I35_4888.
(9) Fumarate <=> (S)-Malate. (S)-Malate <=> Fumarate + H2O (R01082, EC 4.2.1.2). Catalysed by fumarate hydratase, class I: I35_2213; fumarate hydratase, class II: fumC (I35_0958).
(10) (S)-Malate => Oxaloacetate. (S)-Malate + NAD+ <=> Oxaloacetate + NADH + H+ (R00342, EC 1.1.1.37). Catalysed by malate dehydrogenase: mdh (I35_4885). Alternatively: (S)-Malate + Quinone <=> Oxaloacetate + Hydroquinone (R00361, EC 1.1.5.4). Catalysed by malate dehydrogenase (quinone): mgo (I35_4174).

## Methylcitrate cycle (module M00982, complete in this genome)
(1) Oxaloacetate + Propanoyl-CoA <=> 2-Methylcitrate. 2-Methylcitrate + CoA <=> Propanoyl-CoA + Oxaloacetate + H2O (R00931, EC 2.3.3.5). Catalysed by 2-methylcitrate synthase: prpC.
(2) 2-Methylcitrate => 2-Methyl-trans-aconitate. 2-Methylcitrate <=> 2-Methyl-trans-aconitate + H2O (R11263, EC 4.2.1.117). Catalysed by 2-methylcitrate dehydratase (2-methyl-trans-aconitate forming): acnA (I35_6587).
(3) 2-Methyl-trans-aconitate <=> (Z)-But-2-ene-1,2,3-tricarboxylate (R11264, EC 5.3.3.-). Catalysed by 2-methylaconitate isomerase: I35_6586.
* Alternative to steps 2-3: 2-Methylcitrate => (Z)-But-2-ene-1,2,3-tricarboxylate. 2-Methylcitrate <=> (Z)-But-2-ene-1,2,3-tricarboxylate + H2O (R04424, EC 4.2.1.79). Catalysed by 2-methylcitrate dehydratase: acnC (I35_4882).
(4) (Z)-But-2-ene-1,2,3-tricarboxylate <=> (2S,3R)-3-Hydroxybutane-1,2,3-tricarboxylate. (2S,3R)-3-Hydroxybutane-1,2,3-tricarboxylate <=> (Z)-But-2-ene-1,2,3-tricarboxylate + H2O (R04425, EC 4.2.1.99). Catalysed by aconitate hydratase 2 / 2-methylisocitrate dehydratase: acnB; aconitate hydratase A / 2-methylisocitrate dehydratase: acnA.
(5) (2S,3R)-3-Hydroxybutane-1,2,3-tricarboxylate <=> Succinate. (2S,3R)-3-Hydroxybutane-1,2,3-tricarboxylate <=> Pyruvate + Succinate (R00409, EC 4.1.3.30). Catalysed by isocitrate/methylisocitrate lyase: aceA (I35_2045), I35_5447; methylisocitrate lyase: prpB (I35_6589).
(6) Succinate <=> Fumarate. Reaction R02164 (sdhA, sdhB, I35_7556, I35_4887, I35_4888), as in step 8 of module M00009.
(7) Fumarate <=> (S)-Malate. Reaction R01082 (I35_2213, fumC), as in step 9 of module M00009.
(8) (S)-Malate => Oxaloacetate. Reaction R00342 (mdh), as in step 10 of module M00009. Alternatively: Reaction R00361 (mgo), as in step 10 of module M00009.

## Glycolysis, core module involving three-carbon compounds (module M00002, complete in this genome)
(1) Glycerone phosphate <=> D-Glyceraldehyde 3-phosphate. D-Glyceraldehyde 3-phosphate <=> Glycerone phosphate (R01015, EC 5.3.1.1). Catalysed by triosephosphate isomerase (TIM): tpiA (I35_2270).
(2) D-Glyceraldehyde 3-phosphate <=> 3-Phospho-D-glyceroyl phosphate. D-Glyceraldehyde 3-phosphate + Orthophosphate + NAD+ <=> 3-Phospho-D-glyceroyl phosphate + NADH + H+ (R01061, EC 1.2.1.12). Catalysed by glyceraldehyde 3-phosphate dehydrogenase (phosphorylating): gapA (I35_0487).
(3) 3-Phospho-D-glyceroyl phosphate <=> 3-Phospho-D-glycerate. ATP + 3-Phospho-D-glycerate <=> ADP + 3-Phospho-D-glyceroyl phosphate (R01512, EC 2.7.2.3). Catalysed by phosphoglycerate kinase: pgk (I35_2698).
(4) 3-Phospho-D-glycerate <=> 2-Phospho-D-glycerate. 2-Phospho-D-glycerate <=> 3-Phospho-D-glycerate (R01518, EC 5.4.2.11). Catalysed by 2,3-bisphosphoglycerate-dependent phosphoglycerate mutase: gmpA (I35_2927); 2,3-bisphosphoglycerate-dependent phosphoglycerate mutase: I35_0533.
(5) 2-Phospho-D-glycerate <=> Phosphoenolpyruvate. 2-Phospho-D-glycerate <=> Phosphoenolpyruvate + H2O (R00658, EC 4.2.1.11). Catalysed by enolase 1/2/3: eno (I35_2107).
(6) Phosphoenolpyruvate => Pyruvate. ATP + Pyruvate <=> ADP + Phosphoenolpyruvate (R00200, EC 2.7.1.40). Catalysed by pyruvate kinase: pykA (I35_2697).

## Glyoxylate cycle (module M00012, complete in this genome)
(1) Acetyl-CoA + Oxaloacetate <=> Citrate. Reaction R00351 (I35_2604, I35_4730, gltA, prpC), as in step 1 of module M00009.
(2) Citrate => cis-Aconitate. Reaction R01325 (acnA, acnB), as in step 2 of module M00009.
(3) cis-Aconitate => Isocitrate. Reaction R01900 (acnA, acnB), as in step 2 of module M00009.
(4) Isocitrate => Glyoxylate. Isocitrate <=> Succinate + Glyoxylate (R00479, EC 4.1.3.1). Catalysed by isocitrate/methylisocitrate lyase: aceA, I35_5447.
(5) Acetyl-CoA + Glyoxylate <=> (S)-Malate. (S)-Malate + CoA <=> Acetyl-CoA + H2O + Glyoxylate (R00472, EC 2.3.3.9). Catalysed by malate synthase: aceB (I35_2049), glcB (I35_6701).
(6) (S)-Malate <=> Oxaloacetate. Reaction R00342 (mdh), as in step 10 of module M00009.

## Entner-Doudoroff pathway, glucose-6P => glyceraldehyde-3P + pyruvate (module M00008, complete in this genome)
(1) beta-D-Glucose 6-phosphate => D-Glucono-1,5-lactone 6-phosphate. Reaction R02736 (zwf), as in step 1 of module M00004.
(2) D-Glucono-1,5-lactone 6-phosphate => 6-Phospho-D-gluconate. Reaction R02035 (pgl, I35_2192, I35_2346), as in step 2 of module M00004.
(3) 6-Phospho-D-gluconate => 2-Dehydro-3-deoxy-6-phospho-D-gluconate. 6-Phospho-D-gluconate <=> 2-Dehydro-3-deoxy-6-phospho-D-gluconate + H2O (R02036, EC 4.2.1.12). Catalysed by phosphogluconate dehydratase: edd (I35_0508).
(4) 2-Dehydro-3-deoxy-6-phospho-D-gluconate <=> D-Glyceraldehyde 3-phosphate + Pyruvate (R05605, EC 4.1.2.14). Catalysed by 2-dehydro-3-deoxyphosphogluconate aldolase / (4S)-4-hydroxy-2-oxoglutarate aldolase: eda (I35_0509).

## Glycine cleavage system (module M00621, complete in this genome)
(1) Glycine + Lipoylprotein <=> [Protein]-S8-aminomethyldihydrolipoyllysine + CO2 (R03425, EC 1.4.4.2). Catalysed by glycine cleavage system P protein (glycine dehydrogenase): gcvP (I35_0075).
(2) [Protein]-S8-aminomethyldihydrolipoyllysine + Tetrahydrofolate <=> Dihydrolipoylprotein + 5,10-Methylenetetrahydrofolate + Ammonia (R04125, EC 2.1.2.10). Catalysed by glycine cleavage system T protein (aminomethyltransferase): gcvT (I35_0077).
(3) Dihydrolipoylprotein => Lipoylprotein. Dihydrolipoylprotein + NAD+ <=> Lipoylprotein + NADH + H+ (R03815, EC 1.8.1.4). Catalysed by dihydrolipoyl dehydrogenase: lpdV, odhL, I35_2136.
(4) From the substrate of step 2: Glycine + Tetrahydrofolate => Ammonia + 5,10-Methylenetetrahydrofolate. Glycine + Tetrahydrofolate + NAD+ <=> 5,10-Methylenetetrahydrofolate + Ammonia + CO2 + NADH + H+ (R01221, EC 1.4.1.27). Catalysed by glycine cleavage system P protein (glycine dehydrogenase): gcvP; dihydrolipoyl dehydrogenase: lpdV, odhL, I35_2136; glycine cleavage system T protein (aminomethyltransferase): gcvT; glycine cleavage system H protein: gcvH (I35_0076).

## Serine biosynthesis, glycerate-3P => serine (module M00020, complete in this genome)
(1) 3-Phospho-D-glycerate => 3-Phosphonooxypyruvate. 3-Phospho-D-glycerate + NAD+ <=> 3-Phosphonooxypyruvate + NADH + H+ (R01513, EC 1.1.1.95). Catalysed by D-3-phosphoglycerate dehydrogenase / 2-oxoglutarate reductase: I35_3205, I35_5585, serA (I35_6485).
(2) 3-Phosphonooxypyruvate => O-Phospho-L-serine. O-Phospho-L-serine + 2-Oxoglutarate <=> 3-Phosphonooxypyruvate + L-Glutamate (R04173, EC 2.6.1.52). Catalysed by phosphoserine aminotransferase: serC (I35_0908).
(3) O-Phospho-L-serine => L-Serine. O-Phospho-L-serine + H2O <=> L-Serine + Orthophosphate (R00582, EC 3.1.3.3). Catalysed by phosphoserine phosphatase: I35_1769.

## Reductive pentose phosphate cycle (Calvin cycle) (module M00165, partly present)
(1) CO2 + D-Ribulose 1,5-bisphosphate => 3-Phospho-D-glycerate. Reaction R00024. No gene is listed for this step.
(2) 3-Phospho-D-glycerate <=> 3-Phospho-D-glyceroyl phosphate. Reaction R01512 (pgk), as in step 3 of module M00002.
(3) 3-Phospho-D-glyceroyl phosphate <=> D-Glyceraldehyde 3-phosphate. Reaction R01061 (gapA), as in step 2 of module M00002.
(4) D-Glyceraldehyde 3-phosphate <=> Glycerone phosphate. Reaction R01015 (tpiA), as in step 1 of module M00002.
(5) D-Glyceraldehyde 3-phosphate + Glycerone phosphate <=> D-Fructose 1,6-bisphosphate. D-Fructose 1,6-bisphosphate <=> Glycerone phosphate + D-Glyceraldehyde 3-phosphate (R01068, EC 4.1.2.13). Catalysed by fructose-bisphosphate aldolase, class II: cbbA (I35_2696).
(6) D-Fructose 1,6-bisphosphate => D-Fructose 6-phosphate. D-Fructose 1,6-bisphosphate + H2O <=> D-Fructose 6-phosphate + Orthophosphate (R00762, EC 3.1.3.11). Catalysed by fructose-1,6-bisphosphatase I: fbp (I35_0876).
(7) D-Fructose 6-phosphate + D-Glyceraldehyde 3-phosphate <=> D-Erythrose 4-phosphate + D-Xylulose 5-phosphate. Reaction R01067 (tktA), as in step 8 of module M00004.
(8) D-Erythrose 4-phosphate + Glycerone phosphate => Sedoheptulose 1,7-bisphosphate. Sedoheptulose 1,7-bisphosphate <=> Glycerone phosphate + D-Erythrose 4-phosphate (R01829, EC 4.1.2.13). Catalysed by fructose-bisphosphate aldolase, class II: cbbA.
(9) From the product of step 7: D-Erythrose 4-phosphate + D-Fructose 6-phosphate <=> Sedoheptulose 7-phosphate + D-Glyceraldehyde 3-phosphate. Reaction R08575 (talB), as in step 7 of module M00004.
(10) From the product of step 8: Sedoheptulose 1,7-bisphosphate => Sedoheptulose 7-phosphate. Reaction R01845. No gene is listed for this step.
(11) Sedoheptulose 7-phosphate + D-Glyceraldehyde 3-phosphate <=> D-Ribose 5-phosphate + D-Xylulose 5-phosphate. Reaction R01641 (tktA), as in step 6 of module M00004.
(12) D-Ribose 5-phosphate <=> D-Ribulose 5-phosphate. Reaction R01056 (rpiA), as in step 5 of module M00004.
(13) From the product of step 11: D-Xylulose 5-phosphate <=> D-Ribulose 5-phosphate. Reaction R01529 (I35_0391), as in step 4 of module M00004.
(14) D-Ribulose 5-phosphate => D-Ribulose 1,5-bisphosphate. Reaction R01523. No gene is listed for this step.

## Formaldehyde assimilation, serine pathway (module M00346, partly present)
(1) Glycine => L-Serine. 5,10-Methylenetetrahydrofolate + Glycine + H2O <=> Tetrahydrofolate + L-Serine (R00945, EC 2.1.2.1). Catalysed by glycine hydroxymethyltransferase: I35_0654, glyA (I35_6217), I35_7812, I35_7821.
(2) L-Serine => Hydroxypyruvate. Reaction R00588. No gene is listed for this step.
(3) Hydroxypyruvate => D-Glycerate. D-Glycerate + NAD+ <=> Hydroxypyruvate + NADH + H+ (R01388, EC 1.1.1.29). Catalysed by glycerate dehydrogenase: hprA (I35_1661).
(4) D-Glycerate => 2-Phospho-D-glycerate. Reaction R08572. No gene is listed for this step.
(5) 2-Phospho-D-glycerate <=> Phosphoenolpyruvate. Reaction R00658 (eno), as in step 5 of module M00002.
(6) Phosphoenolpyruvate => Oxaloacetate. Orthophosphate + Oxaloacetate <=> H2O + Phosphoenolpyruvate + CO2 (R00345, EC 4.1.1.31). Catalysed by phosphoenolpyruvate carboxylase: I35_2492.
(7) Oxaloacetate <=> (S)-Malate. Reaction R00342 (mdh), as in step 10 of module M00009.
(8) (S)-Malate => L-Malyl-CoA. Reaction R01256. No gene is listed for this step.
(9) L-Malyl-CoA <=> Glyoxylate. Reaction R00473. No gene is listed for this step.
(10) Glyoxylate => Glycine. Reaction R00588. No gene is listed for this step.

## Further reactions
* Acetyl-CoA => Malonyl-CoA. ATP + Acetyl-CoA + HCO3- <=> ADP + Orthophosphate + Malonyl-CoA (R00742, EC 6.4.1.2). Catalysed by acetyl-CoA carboxylase, biotin carboxylase subunit: accC (I35_0454), accC (I35_3005); acetyl-CoA carboxylase carboxyl transferase subunit alpha: accA (I35_2076); acetyl-CoA carboxylase carboxyl transferase subunit beta: accD (I35_4916); acetyl-CoA carboxylase biotin carboxyl carrier protein: accB (I35_0455), I35_3004.
* 3-Methylfumaryl-CoA => (3S)-Citramalyl-CoA. 3-Methylfumaryl-CoA + H2O <=> (3S)-Citramalyl-CoA (R09282, EC 4.2.1.153). Catalysed by 3-methylfumaryl-CoA hydratase: I35_7018.
* (S)-3-Hydroxybutanoyl-CoA <=> Acetoacetyl-CoA. (S)-3-Hydroxybutanoyl-CoA + NAD+ <=> Acetoacetyl-CoA + NADH + H+ (R01975, EC 1.1.1.35). Catalysed by 3-hydroxyacyl-CoA dehydrogenase: I35_1900, I35_2783, I35_2949.
* Acetoacetyl-CoA <=> Acetyl-CoA. 2 Acetyl-CoA <=> CoA + Acetoacetyl-CoA (R00238, EC 2.3.1.16, 2.3.1.9). Catalysed by acetyl-CoA C-acetyltransferase: I35_1780, I35_1898, I35_2839, I35_5484, I35_5490, I35_5943, bktB (I35_7773), I35_7860.
* Pyruvate => Phosphoenolpyruvate. ATP + Pyruvate + H2O <=> AMP + Phosphoenolpyruvate + Orthophosphate (R00199, EC 2.7.9.2). Catalysed by pyruvate, water dikinase: ppsA (I35_2000).
* Acetoacetyl-CoA <=> (R)-3-Hydroxybutanoyl-CoA. (R)-3-Hydroxybutanoyl-CoA + NADP+ <=> Acetoacetyl-CoA + NADPH + H+ (R01977, EC 1.1.1.36). Catalysed by acetoacetyl-CoA reductase: phbB (I35_1779), phbB (I35_2838).
* alpha-D-Glucose => alpha-D-Glucose 6-phosphate. ATP + alpha-D-Glucose <=> ADP + alpha-D-Glucose 6-phosphate (R01786, EC 2.7.1.2). Catalysed by glucokinase: glk (I35_0824).
* Hydrogen peroxide => Oxygen. 2 Hydrogen peroxide <=> Oxygen + 2 H2O (R00009, EC 1.11.1.6). Catalysed by catalase: I35_3257, I35_4851, I35_7583.
* Acetyl phosphate <=> Acetyl-CoA. Acetyl-CoA + Orthophosphate <=> CoA + Acetyl phosphate (R00230, EC 2.3.1.8). Catalysed by phosphate acetyltransferase: I35_5028.
* Acetate => Acetyl-CoA. ATP + Acetate + CoA <=> AMP + Diphosphate + Acetyl-CoA (R00235, EC 6.2.1.1). Catalysed by acetyl-CoA synthetase: I35_1201, I35_2210, I35_6079, I35_6268, I35_7673, I35_7862.
* 10-Formyltetrahydrofolate => 5,10-Methenyltetrahydrofolate. 5,10-Methenyltetrahydrofolate + H2O <=> 10-Formyltetrahydrofolate + H+ (R01655, EC 3.5.4.9). Catalysed by methylenetetrahydrofolate dehydrogenase (NADP+) / methenyltetrahydrofolate cyclohydrolase: folD (I35_2141).
* 5,10-Methenyltetrahydrofolate => 5,10-Methylenetetrahydrofolate. 5,10-Methylenetetrahydrofolate + NADP+ <=> 5,10-Methenyltetrahydrofolate + NADPH (R01220, EC 1.5.1.5). Catalysed by methylenetetrahydrofolate dehydrogenase (NADP+) / methenyltetrahydrofolate cyclohydrolase: folD.
* 5,10-Methylenetetrahydrofolate => 5-Methyltetrahydrofolate. 5-Methyltetrahydrofolate + NAD+ <=> 5,10-Methylenetetrahydrofolate + NADH + H+ (R07168, EC 1.5.1.54). Catalysed by methylenetetrahydrofolate reductase (NADH): metF (I35_0154).
* 3-Oxopropanoate => Acetyl-CoA. 3-Oxopropanoate + CoA + NAD+ <=> Acetyl-CoA + CO2 + NADH + H+ (R00705, EC 1.2.1.18, 1.2.1.27). Catalysed by malonate-semialdehyde dehydrogenase (acetylating) / methylmalonate-semialdehyde dehydrogenase: msdA (I35_1337), I35_4997, I35_5296, mmsA (I35_6078).
* 3-Oxopropanoate => Acetyl-CoA. 3-Oxopropanoate + CoA + NADP+ <=> Acetyl-CoA + CO2 + NADPH + H+ (R00706, EC 1.2.1.18). Catalysed by malonate-semialdehyde dehydrogenase (acetylating) / methylmalonate-semialdehyde dehydrogenase: msdA, I35_4997, I35_5296, mmsA.
* 2-Dehydro-3-deoxy-D-gluconate => 2-Dehydro-3-deoxy-6-phospho-D-gluconate. ATP + 2-Dehydro-3-deoxy-D-gluconate <=> ADP + 2-Dehydro-3-deoxy-6-phospho-D-gluconate (R01541, EC 2.7.1.45). Catalysed by 2-dehydro-3-deoxygluconokinase: I35_1720, I35_1772.
* Glycerone => Glycerone phosphate. ATP + Glycerone <=> ADP + Glycerone phosphate (R01011, EC 2.7.1.29). Catalysed by triose/dihydroxyacetone kinase / FAD-AMP lyase (cyclizing): I35_7048.
* (S)-Malate <=> Pyruvate + CO2. (S)-Malate + NADP+ <=> Pyruvate + CO2 + NADPH + H+ (R00216, EC 1.1.1.40). Catalysed by malate dehydrogenase (oxaloacetate-decarboxylating)(NADP+): I35_0195, maeB (I35_0480), maeB (I35_4413).
* L-Serine => O-Acetyl-L-serine. L-Serine + Acetyl-CoA <=> O-Acetyl-L-serine + CoA (R00586, EC 2.3.1.30). Catalysed by serine O-acetyltransferase: I35_2083, srpH (I35_4053), I35_4432.
* D-Ribose 5-phosphate <=> 5-Phospho-alpha-D-ribose 1-diphosphate. ATP + D-Ribose 5-phosphate <=> AMP + 5-Phospho-alpha-D-ribose 1-diphosphate (R01049, EC 2.7.6.1). Catalysed by ribose-phosphate pyrophosphokinase: prsA (I35_2869).
* 2-Oxoglutarate <=> L-Glutamate. L-Glutamate + NADP+ + H2O <=> 2-Oxoglutarate + Ammonia + NADPH + H+ (R00248, EC 1.4.1.3). Catalysed by glutamate dehydrogenase (NAD(P)+): I35_0516.
* Pyruvate => Acetyl-CoA. Pyruvate + CoA + NAD+ <=> Acetyl-CoA + CO2 + NADH + H+ (R00209, EC 1.2.1.104). Catalysed by pyruvate dehydrogenase E1 component: aceE (I35_2138), I35_5769; dihydrolipoyl dehydrogenase: lpdV, odhL, I35_2136; pyruvate dehydrogenase E2 component (dihydrolipoyllysine-residue acetyltransferase): acoC (I35_1828), pdhB (I35_2137).
* Crotonoyl-CoA => Butanoyl-CoA. Butanoyl-CoA + NAD+ <=> Crotonoyl-CoA + NADH + H+ (R01171, EC 1.3.1.44). Catalysed by enoyl-[acyl-carrier protein] reductase / trans-2-enoyl-CoA reductase (NAD+): I35_6544.
* (S)-3-Hydroxybutanoyl-CoA <=> Acetoacetyl-CoA. (S)-3-Hydroxybutanoyl-CoA + NADP+ <=> Acetoacetyl-CoA + NADPH + H+ (R01976, EC 1.1.1.157). Catalysed by 3-hydroxybutyryl-CoA dehydrogenase: I35_4552, paaH (I35_5582), hbD (I35_7772).
* D-Glyceraldehyde 3-phosphate => 3-Phospho-D-glycerate. D-Glyceraldehyde 3-phosphate + NADP+ + H2O <=> 3-Phospho-D-glycerate + NADPH + H+ (R01058, EC 1.2.1.9). Catalysed by glyceraldehyde-3-phosphate dehydrogenase (NADP+): I35_4392.
* 2-Oxoglutarate => Succinyl-CoA. 2-Oxoglutarate + CoA + NAD+ <=> Succinyl-CoA + CO2 + NADH + H+ (R08549, EC 1.2.1.105). Catalysed by 2-oxoglutarate dehydrogenase E1 component: sucA; dihydrolipoyl dehydrogenase: lpdV, odhL, I35_2136; 2-oxoglutarate dehydrogenase E2 component (dihydrolipoamide succinyltransferase): sucB.
* alpha-D-Glucose 6-phosphate <=> beta-D-Fructose 6-phosphate (R02740, EC 5.3.1.9). Catalysed by glucose-6-phosphate isomerase: pgi.
* L-Serine => Ammonia + Pyruvate. L-Serine <=> Pyruvate + Ammonia (R00220, EC 4.3.1.17, 4.3.1.19). Catalysed by L-serine dehydratase: sdaA (I35_0073), sdaB (I35_6288); threonine dehydratase: I35_1942, ilvA (I35_2800), eutB (I35_7024); L-serine/L-threonine ammonia-lyase: I35_1141.
* Formate => CO2. Formate + NAD+ <=> H+ + CO2 + NADH (R00519, EC 1.17.1.9). Catalysed by formate dehydrogenase major subunit: fdsA (I35_0897), I35_4936; formate dehydrogenase iron-sulfur subunit: fdsB (I35_0898), fdnH (I35_4937); formate dehydrogenase subunit delta: fdsD (I35_0896); formate dehydrogenase subunit gamma: fdsG (I35_0899), fdnI (I35_4938).
* D-Gluconic acid => 6-Phospho-D-gluconate. ATP + D-Gluconic acid <=> ADP + 6-Phospho-D-gluconate (R01737, EC 2.7.1.12). Catalysed by gluconokinase: I35_0511.
* Formaldehyde => Formate. S-Formylglutathione + H2O <=> Formate + Glutathione (R00527, EC 3.1.2.12). Catalysed by S-formylglutathione hydrolase: I35_2673.
* Formaldehyde => Formate. Formaldehyde + NAD+ + H2O <=> Formate + NADH + H+ (R00604, EC 1.2.1.46). Catalysed by glutathione-independent formaldehyde dehydrogenase: fdhA (I35_6226).
* Formaldehyde => Formate. S-(Hydroxymethyl)glutathione + NAD+ <=> S-Formylglutathione + NADH + H+ (R06983, EC 1.1.1.284). Catalysed by S-(hydroxymethyl)glutathione dehydrogenase / alcohol dehydrogenase: I35_2674.
* D-Glucono-1,5-lactone => D-Gluconic acid. D-Glucono-1,5-lactone + H2O <=> D-Gluconic acid (R01519, EC 3.1.1.17). Catalysed by gluconolactonase: I35_6484.

## Modules complete in this genome
* Serine biosynthesis, glycerate-3P => serine (M00020)
* Citrate cycle, first carbon oxidation, oxaloacetate => 2-oxoglutarate (M00010)
* Citrate cycle, second carbon oxidation, 2-oxoglutarate => oxaloacetate (M00011)
* Glyoxylate cycle (M00012)
* Glycolysis, core module involving three-carbon compounds (M00002)
* Pentose phosphate pathway (Pentose phosphate cycle) (M00004)
* PRPP biosynthesis, ribose-5P => PRPP (M00005)
* Pentose phosphate pathway, oxidative phase, glucose-6P => ribulose-5P (M00006)
* Pentose phosphate pathway, non-oxidative phase, fructose-6P => ribose-5P (M00007)
* Entner-Doudoroff pathway, glucose-6P => glyceraldehyde-3P + pyruvate (M00008)
* Citrate cycle (TCA cycle, Krebs cycle) (M00009)
* Glycine cleavage system (M00621)
* CAM (Crassulacean acid metabolism), dark (M00168)
* Pyruvate oxidation, pyruvate => acetyl-CoA (M00307)
* Methylcitrate cycle (M00982)
